Nitrogen metabolism in an organism or community that the file does not name
Subsystem of lane122s000604_bin.1.o (franciscozorrilla/soil_auxo), a genome-scale metabolic model of an organism or community that the file does not name. It holds 5 reactions and 3 genes.
The model file names no subsystems; reactions are grouped by the subsystem or pathway that their identifiers have in BiGG, VMH, KEGG or MetaCyc, so a group may be only a fragment of its pathway.

- Agmatine + H2O -> N-Carbamoylputrescine + Ammonium in the cytosol. Agmatine deaminase (EC 3.5.3.12), no gene assigned.
- N-Carbamoylputrescine + 2 H2O + H+ -> Bicarbonate + Ammonium + Putrescine in the cytosol. N-carbamoylputrescine amidohydrolase, encoded by k141_152752_flag_1_multi_1_9934_len_1947_1.
- Allantoin + H2O -> Allantoate + H+ in the cytosol. Allantoinase (EC 3.5.2.5), encoded by k141_63678_flag_1_multi_3_0000_len_3381_1.
- CO2 + 5,10-Methylenetetrahydrofolate + NADH + Ammonium -> Glycine + NAD+ + 5,6,7,8-Tetrahydrofolate in the cytosol. Glycine cleavage system, cytosol (EC 1.4.4.2, 1.8.1.4, 2.1.2.10), encoded by k141_323993_flag_1_multi_2_0000_len_1901_1.
- H2O + 2 H+ + (-)-Ureidoglycolate -> CO2 + Glyoxylate + 2 Ammonium in the cytosol. Ureidoglycolate hydrolase (EC 3.5.1.116, 3.5.3.19), no gene assigned.

Genes: k141_63678_flag_1_multi_3_0000_len_3381_1, k141_152752_flag_1_multi_1_9934_len_1947_1, k141_323993_flag_1_multi_2_0000_len_1901_1